One subsystem of Path2Models BMID000000141617, a genome-scale metabolic model of Lactobacillus rhamnosus (strain Lc 705): 5 reactions and 4 genes.
The model assigns no subsystems; reactions are grouped by the KEGG pathway of their KEGG reaction, so a group may be only a fragment of its pathway. Arrows are two-way because the pipeline did not curate directions.

reaction | equation | compartment | EC | gene rule | PMID
Acetyl-CoA:acetyl-CoA C-acetyltransferase | CoA + acetoacetyl-CoA(4-) <=> 2 acetyl-CoA(4-) | intracellular | 2.3.1.16, 2.3.1.9 | LC705_01822 | -
Indole-3-acetamide amidohydrolase | H2O + indole-3-acetamide <=> NH4(+) + indole-3-acetate | intracellular | 3.5.1.4 | LC705_02282 | -
R04293 | H2O + quinolinate(2-) <=> cis,cis-2-amino-3-(3-oxoprop-1-enyl)but-2-enedioate | intracellular | - | - | -
L-Tryptophan:2-oxoglutarate aminotransferase | 2-oxoglutarate + L-tryptophan zwitterion <=> 3-(indol-3-yl)pyruvate + L-glutamate | intracellular | 2.6.1.27 | MetaCyc_GHIC_1428_MONOMER | -
Indolelactate:NAD+ oxidoreductase | H(+) + NADH(2-) + 3-(indol-3-yl)pyruvate <=> 3-(indol-3-yl)lactate + NAD(+) | intracellular | 1.1.1.110 | MetaCyc_GHIC_1682_MONOMER | -

Genes: LC705_01822, LC705_02282, MetaCyc_GHIC_1682_MONOMER, MetaCyc_GHIC_1428_MONOMER

Subsystem: Tryptophan metabolism